Organism: Homo sapiens
Category: Metabolic

Description
A triglyceride (TG, triacylglycerol, TAG, or triacylglyceride) is an ester derived from glycerol and three fatty acids. Triglycerides are the main constituents of body fat in humans and other animals, as well as vegetable fat. They are also present in the blood to enable the bidirectional transference of adipose fat and blood glucose from the liver, and are a major component of human skin oils. (Wikipedia) De novo biosynthesis of triglycerides is also known as the phosphatidic acid pathway, and it is mainly associated with the liver and adipose tissue. All membrane-localized enzymes are coloured dark green in the image. First, dihydroxyacetone phosphate (or glycerone phosphate) from glycolysis is used by the cytosolic enzyme glycerol-3-phosphate dehydrogenase [NAD(+)] to synthesize sn-glycerol 3-phosphate. Second, the mitochondrial outer membrane enzyme glycerol-3-phosphate acyltransferase esterifies an acyl-group to the sn-1 position of sn-glycerol 3-phosphate to form 1-acyl-sn-glycerol 3-phosphate (lysophosphatidic acid or LPA). The next three steps are localized to the endoplasmic reticulum membrane. The enzyme 1-acyl-sn-glycerol-3-phosphate acyltransferase converts LPA into phosphatidic acid (1,2-diacyl-sn-glycerol 3-phosphate) by esterifying an acyl-group to the sn-2 position of the glycerol backbone. Next, magnesium-dependent phosphatidate phosphatase catalyzes the conversion of phosphatidic acid into diacylglycerol. Last, the enzyme diacylglycerol O-acyltransferase synthesizes triacylglycerol from diacylglycerol and a fatty acyl-CoA.

Proteins
Glycerol-3-phosphate acyltransferase 1, mitochondrial (GPAM, Q9HCL2); Glycerol-3-phosphate dehydrogenase [NAD(+)], cytoplasmic (GPD1, P21695); 1-acyl-sn-glycerol-3-phosphate acyltransferase alpha (AGPAT1, Q99943); Diacylglycerol O-acyltransferase 1 (DGAT1, O75907); Phosphatidate phosphatase LPIN1 (LPIN1, Q14693)

Metabolites
Coenzyme A; DG(i-22:0/i-18:0/0:0); Dihydroxyacetone phosphate; Glycerol 3-phosphate; Hydrogen Ion; Isodocosanoyl-CoA; Isooctadecanoyl-CoA; LPA(i-22:0/0:0); NAD; NADH; PA(i-22:0/i-18:0); Phosphate; TG(i-22:0/i-18:0/13:0); Tridecanoyl-CoA; Water

Reactions
1. NADH + Dihydroxyacetone phosphate + Hydrogen Ion => NAD + Glycerol 3-phosphate; catalyst: Glycerol-3-phosphate dehydrogenase [NAD(+)], cytoplasmic (GPD1)
2. Isodocosanoyl-CoA + Glycerol 3-phosphate => Coenzyme A + LPA(i-22:0/0:0); catalyst: Glycerol-3-phosphate acyltransferase 1, mitochondrial (GPAM)
3. LPA(i-22:0/0:0) + Isooctadecanoyl-CoA => Coenzyme A + PA(i-22:0/i-18:0); catalyst: 1-acyl-sn-glycerol-3-phosphate acyltransferase alpha (AGPAT1)
4. PA(i-22:0/i-18:0) + Water => DG(i-22:0/i-18:0/0:0) + Phosphate; catalyst: Phosphatidate phosphatase LPIN1 (LPIN1)
5. Tridecanoyl-CoA + DG(i-22:0/i-18:0/0:0) => Coenzyme A + TG(i-22:0/i-18:0/13:0); catalyst: Diacylglycerol O-acyltransferase 1 (DGAT1)

Linked pathways
Glycolysis via Dihydroxyacetone phosphate

References
PMID 18238778, PMID 21873652, PMID 16214399, PMID 8944226, PMID 24549054, PMID 7772607, PMID 14702039, PMID 17974005

Pathway: De Novo Triacylglycerol Biosynthesis TG(i-22:0/i-18:0/13:0) (SMP0042277, PW043181)